# Phenylalanine metabolism - Leptolyngbya sp. O-77
KEGG pathway let00360
Organism: Leptolyngbya sp. O-77 (Prokaryotes > Bacteria > Cyanobacteriota > Leptolyngbya)
Projected from a reference pathway through KEGG orthologs, so not all of it need apply to this organism.
Class: Metabolism > Amino acid metabolism

## Reactions
  Phenylpyruvate <=> L-Phenylalanine. L-Phenylalanine + 2-Oxoglutarate <=> Phenylpyruvate + L-Glutamate (R00694, EC 2.6.1.1, 2.6.1.9). Catalysed by aspartate aminotransferase: O77CONTIG1_00927; histidinol-phosphate aminotransferase: hisC2 (O77CONTIG1_00042).
  Phenylpyruvate => 2-Hydroxyphenylacetate. Phenylpyruvate + Oxygen <=> 2-Hydroxyphenylacetate + CO2 (R01372, EC 1.13.11.27). Catalysed by 4-hydroxyphenylpyruvate dioxygenase: hpd (O77CONTIG1_04625).
  Phenylpyruvate <=> 2-Hydroxy-3-phenylpropenoate (R01378, EC 5.3.2.1). Catalysed by phenylpyruvate tautomerase: O77CONTIG1_02474.
  2-Phenylacetamide => Phenylacetic acid. 2-Phenylacetamide + H2O <=> Phenylacetic acid + Ammonia (R02540, EC 3.5.1.4). Catalysed by amidase: nylA (O77CONTIG1_02957).
  L-Phenylalanine => N-Acetyl-L-phenylalanine. Acetyl-CoA + L-Phenylalanine <=> CoA + N-Acetyl-L-phenylalanine (R00693, EC 2.3.1.53). Catalysed by L-phenylalanine/L-methionine N-acetyltransferase: speG (O77CONTIG1_01470).
  Phenethylamine <=> Phenylacetaldehyde. Phenethylamine + Oxygen + H2O <=> Phenylacetaldehyde + Ammonia + Hydrogen peroxide (R02613, EC 1.4.3.21, 1.4.3.4). Catalysed by monoamine oxidase: puo (O77CONTIG1_03118), pao (O77CONTIG1_03498); primary-amine oxidase: maoII (O77CONTIG1_02108).
